One subsystem of P1_B8 (Mvgnu/glyclact), a genome-scale metabolic model of an organism or community that the file does not name: 11 reactions and 8 genes.
The model file names no subsystems; reactions are grouped by the subsystem or pathway that their identifiers have in BiGG, VMH, KEGG or MetaCyc, so a group may be only a fragment of its pathway.

1. ABG4t2
   4-aminobenzoate-glutamate [extracellular space] + H+ [extracellular space] -> 4-aminobenzoate-glutamate [cytosol] + H+ [cytosol]
   Genes: MOOJMJEB_00829 or MOOJMJEB_03854

2. CELBt2
   Cellobiose [extracellular space] + H+ [extracellular space] -> Cellobiose [cytosol] + H+ [cytosol]
   Genes: MOOJMJEB_02854

3. Chorismate transport inout via proton symport
   Chorismate [extracellular space] + H+ [extracellular space] -> Chorismate [cytosol] + H+ [cytosol]

4. 2-dehydro-3-deoxy-D-gluconate transport via proton symport, reversible
   2-Dehydro-3-deoxy-D-gluconate [extracellular space] + H+ [extracellular space] -> 2-Dehydro-3-deoxy-D-gluconate [cytosol] + H+ [cytosol]

5. GALt2_3
   Beta D-Galactose [extracellular space] + H+ [extracellular space] -> Beta D-Galactose [cytosol] + H+ [cytosol]
   Genes: MOOJMJEB_02854

6. GLCAt2
   Alpha D-glucose [extracellular space] + H+ [extracellular space] -> Alpha D-glucose [cytosol] + H+ [cytosol]
   Genes: MOOJMJEB_02854

7. MALt3r
   H+ [extracellular space] + L-Malate [cytosol] -> H+ [cytosol] + L-Malate [extracellular space]
   Genes: MOOJMJEB_00454 or MOOJMJEB_04140

8. NAt6
   H+ [extracellular space] + Sodium [extracellular space] -> H+ [cytosol] + Sodium [cytosol]
   Genes: MOOJMJEB_00375

9. D sorbitol transport in via proton symport
   H+ [extracellular space] + D-Sorbitol [extracellular space] -> H+ [cytosol] + D-Sorbitol [cytosol]
   Genes: MOOJMJEB_02854 or MOOJMJEB_06134

10. Major Facilitator(MFS) TCDB:2.A.18.6.3
   L-Aspartate [extracellular space] + Sodium [extracellular space] -> L-Aspartate [cytosol] + Sodium [cytosol]
   Genes: MOOJMJEB_02738

11. CAt6
   Calcium [cytosol] + Sodium [extracellular space] <-> Calcium [extracellular space] + Sodium [cytosol]

Genes: MOOJMJEB_00829, MOOJMJEB_03854, MOOJMJEB_02854, MOOJMJEB_00454, MOOJMJEB_04140, MOOJMJEB_00375, MOOJMJEB_06134, MOOJMJEB_02738

Subsystem: Secondary transporters